One subsystem of KBase model GCF_000015245.1, a genome-scale metabolic model of Shewanella amazonensis SB2B: 6 reactions and 9 genes.
The model file names no subsystems; reactions are grouped by the subsystem or pathway that their identifiers have in BiGG, VMH, KEGG or MetaCyc, so a group may be only a fragment of its pathway.

reaction | equation | compartment | EC | gene rule | PMID
acetaldehyde:NAD+ oxidoreductase (CoA-acetylating) | NAD + CoA + Acetaldehyde <-> NADH + Acetyl-CoA + H+ | cytosol | 1.2.1.10 | SAMA_RS08835 | -
L-Phenylalanine,tetrahydrobiopterin:oxygen oxidoreductase (4-hydroxylating) | O2 + L-Phenylalanine + Tetrahydrobiopterin -> H2O + L-Tyrosine + Dihydrobiopterin | cytosol | 1.14.16.1 | SAMA_RS11655 | -
(S)-3-hydroxyacyl-CoA:NAD+ oxidoreductase | NAD + 4 H+ + (3S)-3-Hydroxyadipyl-CoA <-> NADH + 3-Oxoadipyl-CoA | cytosol | 1.1.1.157, 1.1.1.35 | SAMA_RS07185 and SAMA_RS00150 and SAMA_RS11320 | -
2-oxopent-4-enoate hydratase | H2O + Oxopent-4-enoate -> 4-Hydroxy-2-oxovalerate | cytosol | 4.2.1.80 | SAMA_RS05725 | -
L-Phenylalanine:2-oxoglutarate aminotransferase | 2-Oxoglutarate + L-Phenylalanine <-> L-Glutamate + Phenylpyruvate | cytosol | 2.6.1.1, 2.6.1.5, 2.6.1.57 | SAMA_RS09410 or SAMA_RS10160 | -
Phenylpyruvate:oxygen oxidoreductase (hydroxylating,decarboxylating) | O2 + Phenylpyruvate -> CO2 + 2-Hydroxyphenylacetate | cytosol | 1.13.11.27 | SAMA_RS08175 | -

Subsystem: Phenylalanine metabolism